Ubiquinone and other terpenoid-quinone biosynthesis in Gardnerella vaginalis 75712
Subsystem of 698951.3 (emmamglass/Gardnerella_Pangenome), a genome-scale metabolic model of Gardnerella vaginalis 75712. It holds 7 reactions and 4 genes.
The model file names no subsystems; reactions are grouped by the subsystem or pathway that their identifiers have in BiGG, VMH, KEGG or MetaCyc, so a group may be only a fragment of its pathway.
Gene identifiers with a prefix, such as mbar:MSBR2_2594, appear to be sequence matches in KEGG and can belong to other species.

- 2-Polyprenyl-6-methoxy-1,4-benzoquinone + S-Adenosyl-L-methionine ⇌ 2-Polyprenyl-3-methyl-6-methoxy-1,4-benzoquinone + S-Adenosyl-homocysteine + H+ in the cytosol. R08774 (EC 2.1.1.201), encoded by mbar:MSBR2_2594.
- 2dmmq7 + S-Adenosyl-L-methionine ⇌ mql7 + S-Adenosyl-homocysteine + H+ in the cytosol. S-Adenosyl-L-Methione:Demethylmenaquinone Methyltransferase (EC 2.1.1.163), encoded by mbar:MSBR2_2594.
- Demethylmenaquinol + S-Adenosyl-L-methionine ⇌ Menaquinol + S-Adenosyl-homocysteine + H+ in the cytosol. S-adenosyl-L-methione:demethylmenaquinol methyltransferase (EC 2.1.1.163), encoded by mbar:MSBR2_2594.
- 2-Octaprenyl-6-methoxy-1,4-benzoquinone + S-Adenosyl-L-methionine → 2-Octaprenyl-3-methyl-6-methoxy-1,4-benzoquinone + S-Adenosyl-homocysteine + H+ in the cytosol. rxn03397_c (EC 2.1.1.201), encoded by mbar:MSBR2_2594.
- 1-4-Dihydroxy-2-naphthoate + Phytyl diphosphate → Demethylphylloquinone + CO2 + PPi + 2 H+ in the cytosol. rxn04673 (EC 2.5.1.-), encoded by gvh:HMPREF9231_0993.
- Demethylphylloquinone + S-Adenosyl-L-methionine → Vitamin K1 + S-Adenosyl-homocysteine + H+ in the cytosol. rxn04674 (EC 2.1.1.163), encoded by mbar:MSBR2_2594.
- 2-Oxoglutarate + L-Tyrosine ⇌ L-Glutamate + p-hydroxyphenylpyruvate in the cytosol. Tyrosine Transaminase (EC 2.6.1.1, 2.6.1.5, 2.6.1.57), encoded by gvh:HMPREF9231_0222 or gvh:HMPREF9231_1230.

Genes: mbar:MSBR2_2594, gvh:HMPREF9231_0993, gvh:HMPREF9231_0222, gvh:HMPREF9231_1230